# Cardiolipin Biosynthesis CL(i-14:0/i-14:0/i-20:0/i-13:0) (SMP0062550, PW063502)

Organism: Homo sapiens
Category: Disease

## Summary
Cardiolipin (CL) is an important component of the inner mitochondrial membrane where it constitutes about 20% of the total lipid composition. It is essential for the optimal function of numerous enzymes that are involved in mitochondrial energy metabolism. (Wikipedia) Cardiolipin biosynthesis occurs mainly in the mitochondria, but there also exists an alternative synthesis route for CDP-diacylglycerol that takes place in the endoplasmic reticulum. This second route may supplement this pathway. All membrane-localized enzymes are coloured dark green in the image. First, dihydroxyacetone phosphate (or glycerone phosphate) from glycolysis is used by the cytosolic enzyme glycerol-3-phosphate dehydrogenase [NAD(+)] to synthesize sn-glycerol 3-phosphate. Second, the mitochondrial outer membrane enzyme glycerol-3-phosphate acyltransferase esterifies an acyl-group to the sn-1 position of sn-glycerol 3-phosphate to form 1-acyl-sn-glycerol 3-phosphate (lysophosphatidic acid or LPA). Third, the enzyme 1-acyl-sn-glycerol-3-phosphate acyltransferase converts LPA into phosphatidic acid (PA or 1,2-diacyl-sn-glycerol 3-phosphate) by esterifying an acyl-group to the sn-2 position of the glycerol backbone. PA is then transferred to the inner mitochondrial membrane to continue cardiolipin synthesis. Fourth, magnesium-dependent phosphatidate cytidylyltransferase catalyzes the conversion of PA into CDP-diacylglycerol. Fifth, CDP-diacylglycerol--glycerol-3-phosphate 3-phosphatidyltransferase synthesizes phosphatidylglycerophosphate (PGP). Sixth, phosphatidylglycerophosphatase and protein-tyrosine phosphatase dephosphorylates PGP to form phosphatidylglycerol (PG). Last, cardiolipin synthase catalyzes the synthesis of cardiolipin by transferring a phosphatidyl group from a second CDP-diacylglycerol to PG. It requires a divalent metal cation cofactor. Newly synthesized cardiolipins undergo remodeling, a process carried out by the enzyme tafazzin. A mutated tafazzin gene disrupts this post-synthetic remodeling and causes Barth syndrome (BTHS), an X-linked human disease (PMID: 16973164). BTHS patients seem to lack acyl specificity and consequently, many potential cardiolipin species can exist (PMID: 16226238).

## Proteins
Phosphatidate cytidylyltransferase 2 (CDS2, O95674); Cardiolipin synthase (CRLS1, Q9UJA2); CDP-diacylglycerol--glycerol-3-phosphate 3-phosphatidyltransferase, mitochondrial (PGS1, Q32NB8); Glycerol-3-phosphate acyltransferase 1, mitochondrial (GPAM, Q9HCL2); Glycerol-3-phosphate dehydrogenase [NAD(+)], cytoplasmic (GPD1, P21695); Phosphatidylglycerophosphatase and protein-tyrosine phosphatase 1 (PTPMT1, Q8WUK0); 1-acyl-sn-glycerol-3-phosphate acyltransferase epsilon (AGPAT5, Q9NUQ2)

## Metabolites
CDP-DG(i-14:0/i-14:0); CDP-DG(i-20:0/i-13:0); CL(i-14:0/i-14:0/i-20:0/i-13:0); Coenzyme A; Cytidine monophosphate; Cytidine triphosphate; Dihydroxyacetone phosphate; Glycerol 3-phosphate; Hydrogen Ion; Isotetradecanoyl-CoA; LPA(i-14:0/0:0); NAD; NADH; PA(i-14:0/i-14:0); PG(i-14:0/i-14:0); PGP(i-14:0/i-14:0); Phosphate; Pyrophosphate; Water

## Reactions and transport
1. NADH + Dihydroxyacetone phosphate + Hydrogen Ion => NAD + Glycerol 3-phosphate; enzyme: Glycerol-3-phosphate dehydrogenase [NAD(+)], cytoplasmic (GPD1)
2. Isotetradecanoyl-CoA + Glycerol 3-phosphate => Coenzyme A + LPA(i-14:0/0:0); enzyme: Glycerol-3-phosphate acyltransferase 1, mitochondrial (GPAM)
3. LPA(i-14:0/0:0) + Isotetradecanoyl-CoA => Coenzyme A + PA(i-14:0/i-14:0); enzyme: 1-acyl-sn-glycerol-3-phosphate acyltransferase epsilon (AGPAT5)
4. PA(i-14:0/i-14:0) + Cytidine triphosphate => CDP-DG(i-14:0/i-14:0) + Pyrophosphate; enzyme: Phosphatidate cytidylyltransferase 2 (CDS2); EC 2.7.7.41
5. CDP-DG(i-14:0/i-14:0) + Glycerol 3-phosphate => Cytidine monophosphate + PGP(i-14:0/i-14:0); enzyme: CDP-diacylglycerol--glycerol-3-phosphate 3-phosphatidyltransferase, mitochondrial (PGS1); EC 2.7.8.5
6. PGP(i-14:0/i-14:0) + Water => PG(i-14:0/i-14:0) + Phosphate; enzyme: Phosphatidylglycerophosphatase and protein-tyrosine phosphatase 1 (PTPMT1)
7. PG(i-14:0/i-14:0) + CDP-DG(i-20:0/i-13:0) => Cytidine monophosphate + CL(i-14:0/i-14:0/i-20:0/i-13:0); enzyme: Cardiolipin synthase (CRLS1)

## Linked pathways
Glycolysis via Dihydroxyacetone phosphate

## References
PMID 16678169, PMID 21173190, PMID 22409430, PMID 18238778, PMID 16460752, PMID 24549054, PMID 7772607, PMID 14702039, PMID 17974005